2015_07_15_model (marichards/methanococcus): L-Fucose Utilization
Organism: an organism or community that the file does not name
3 reactions and 1 gene.

reaction | equation | compartment | EC | gene rule | PMID
rxn02263_c0: L-Fucose ketol-isomerase | L-Fucose ⇌ L-Fuculose | cytosol | 5.3.1.25 | - | -
rxn02319_c0: ATP:L-fuculose 1-phosphotransferase | ATP + L-Fuculose ⇌ ADP + L-Fuculose1-phosphate | cytosol | 2.7.1.51 | - | -
rxn01620_c0: L-Fuculose-1-phosphate lactaldehyde-lyase | L-Fuculose1-phosphate ⇌ Glycerone-phosphate + L-Lactaldehyde | cytosol | 4.1.2.17 | mmp1187 | -